Cardiolipin Biosynthesis CL(i-12:0/i-12:0/a-21:0/a-17:0)[rac] (SMP0431314)

Organism: Mus musculus
Category: Metabolite Pathway / Metabolic

Description:
Cardiolipin (CL) is an important component of the inner mitochondrial membrane where it constitutes about 20% of the total lipid composition. It is essential for the optimal function of numerous enzymes that are involved in mitochondrial energy metabolism (Wikipedia). Cardiolipin biosynthesis occurs mainly in the mitochondria, but there also exists an alternative synthesis route for CDP-diacylglycerol that takes place in the endoplasmic reticulum. This second route may supplement this pathway. All membrane-localized enzymes are coloured dark green in the image. First, dihydroxyacetone phosphate (or glycerone phosphate) from glycolysis is used by the cytosolic enzyme glycerol-3-phosphate dehydrogenase [NAD(+)] to synthesize sn-glycerol 3-phosphate. Second, the mitochondrial outer membrane enzyme glycerol-3-phosphate acyltransferase esterifies an acyl-group to the sn-1 position of sn-glycerol 3-phosphate to form 1-acyl-sn-glycerol 3-phosphate (lysophosphatidic acid or LPA). Third, the enzyme 1-acyl-sn-glycerol-3-phosphate acyltransferase converts LPA into phosphatidic acid (PA or 1,2-diacyl-sn-glycerol 3-phosphate) by esterifying an acyl-group to the sn-2 position of the glycerol backbone. PA is then transferred to the inner mitochondrial membrane to continue cardiolipin synthesis. Fourth, magnesium-dependent phosphatidate cytidylyltransferase catalyzes the conversion of PA into CDP-diacylglycerol. Fifth, CDP-diacylglycerol--glycerol-3-phosphate 3-phosphatidyltransferase synthesizes phosphatidylglycerophosphate (PGP). Sixth, phosphatidylglycerophosphatase and protein-tyrosine phosphatase dephosphorylates PGP to form phosphatidylglycerol (PG). Last, cardiolipin synthase catalyzes the synthesis of cardiolipin by transferring a phosphatidyl group from a second CDP-diacylglycerol to PG. It requires a divalent metal cation cofactor.

References:
PMID 3027100, PMID 3755721, PMID 3015943, PMID 1721057, PMID 16682971, PMID 16141072